One subsystem of B_bin.2 (SizheQiu/OralMicroIX), a genome-scale metabolic model of an organism or community that the file does not name: 3 reactions and 4 genes.
The model file names no subsystems; reactions are grouped by the subsystem or pathway that their identifiers have in BiGG, VMH, KEGG or MetaCyc, so a group may be only a fragment of its pathway.

reaction | equation | compartment | EC | gene rule | PMID
Inorganic diphosphatase | H2O + Diphosphate => H+ + 2 Phosphate | cytosol | 3.6.1.1 | k141_329199_length_4758_cov_11_0000_2 or k141_541658_length_53194_cov_11_0000_17 or k141_541658_length_53194_cov_11_0000_18 | -
Inorganic triphosphatase | H2O + Inorganic triphosphate => H+ + Phosphate + Diphosphate | cytosol | 3.6.1.25 | k141_329199_length_4758_cov_11_0000_2 | -
Phosphoenolpyruvate carboxykinase | ATP + Oxaloacetate => ADP + CO2 + Phosphoenolpyruvate | cytosol | 4.1.1.49 | k141_1909726_length_10124_cov_11_0000_6 | -

Subsystem: Anaplerotic Reactions